Microbial metabolism in diverse environments - Frigoriglobus tundricola (part 2 of 2)
KEGG pathway ftj01120
Organism: Frigoriglobus tundricola (Prokaryotes > Bacteria > Planctomycetota > Frigoriglobus)
Derived from the reference map by orthology, which does not show that the pathway is active here.

Further reactions
  L-Glutamyl-tRNA(Glu) <=> (S)-4-Amino-5-oxopentanoate. L-Glutamyl-tRNA(Glu) + NADPH + H+ <=> (S)-4-Amino-5-oxopentanoate + tRNA(Glu) + NADP+ (R04109, EC 1.2.1.70). Catalysed by glutamyl-tRNA reductase: FTUN_5128.
  (S)-4-Amino-5-oxopentanoate <=> 5-Aminolevulinate. 5-Aminolevulinate <=> (S)-4-Amino-5-oxopentanoate (R02272, EC 5.4.3.8). Catalysed by glutamate-1-semialdehyde 2,1-aminomutase: FTUN_0941, FTUN_8439.
  5-Aminolevulinate <=> Porphobilinogen. 2 5-Aminolevulinate <=> Porphobilinogen + 2 H2O (R00036, EC 4.2.1.24). Catalysed by porphobilinogen synthase: FTUN_6934.
  Porphobilinogen <=> Hydroxymethylbilane. 4 Porphobilinogen + H2O <=> Hydroxymethylbilane + 4 Ammonia (R00084, EC 2.5.1.61). Catalysed by hydroxymethylbilane synthase: FTUN_0913.
  Hydroxymethylbilane <=> Uroporphyrinogen III. Hydroxymethylbilane <=> Uroporphyrinogen III + H2O (R03165, EC 4.2.1.75). Catalysed by uroporphyrinogen III methyltransferase / synthase: FTUN_0401.
  Uroporphyrinogen III <=> Precorrin 2. 2 S-Adenosyl-L-methionine + Uroporphyrinogen III <=> 2 S-Adenosyl-L-homocysteine + Precorrin 2 (R03194, EC 2.1.1.107). Catalysed by uroporphyrin-III C-methyltransferase: FTUN_4966; uroporphyrinogen III methyltransferase / synthase: FTUN_0401.
  Isocitrate <=> 2-Oxoglutarate. Isocitrate + NAD+ <=> 2-Oxoglutarate + CO2 + NADH + H+ (R00709, EC 1.1.1.41). Catalysed by isocitrate dehydrogenase (NAD+): FTUN_7535, FTUN_7542.
  3-Phospho-D-glycerate <=> 3-Phosphonooxypyruvate. 3-Phospho-D-glycerate + NAD+ <=> 3-Phosphonooxypyruvate + NADH + H+ (R01513, EC 1.1.1.95). Catalysed by D-3-phosphoglycerate dehydrogenase / 2-oxoglutarate reductase: FTUN_0516, FTUN_7138.
  D-Fructose 6-phosphate <=> D-Erythrose 4-phosphate. D-Fructose 6-phosphate + Orthophosphate <=> Acetyl phosphate + D-Erythrose 4-phosphate + H2O (R00761, EC 4.1.2.22). Catalysed by xylulose-5-phosphate/fructose-6-phosphate phosphoketolase: FTUN_0919, FTUN_2177, FTUN_4796.
  D-Fructose 6-phosphate <=> D-Fructose 1,6-bisphosphate. Diphosphate + D-Fructose 6-phosphate <=> Orthophosphate + D-Fructose 1,6-bisphosphate (R00764, EC 2.7.1.90). Catalysed by ATP-dependent phosphofructokinase / diphosphate-dependent phosphofructokinase: FTUN_3941.
  D-Ribose 5-phosphate <=> 5-Phospho-alpha-D-ribose 1-diphosphate. ATP + D-Ribose 5-phosphate <=> AMP + 5-Phospho-alpha-D-ribose 1-diphosphate (R01049, EC 2.7.6.1). Catalysed by ribose-phosphate pyrophosphokinase: FTUN_0519.
  Glutaconyl-1-CoA <=> Crotonoyl-CoA. Glutaconyl-1-CoA <=> Crotonoyl-CoA + CO2 (R03028, EC 1.3.8.6, 7.2.4.5). Catalysed by glutaconyl-CoA/methylmalonyl-CoA decarboxylase subunit gamma: FTUN_2031.
  L-Serine <=> O-Acetyl-L-serine. L-Serine + Acetyl-CoA <=> O-Acetyl-L-serine + CoA (R00586, EC 2.3.1.30). Catalysed by serine O-acetyltransferase: FTUN_4910, FTUN_5646, FTUN_5651, FTUN_8265.
  Hydrogen sulfide + O-Acetyl-L-serine <=> Acetate + L-Cysteine. O-Acetyl-L-serine + Hydrogen sulfide <=> L-Cysteine + Acetate (R00897, EC 2.5.1.47). Catalysed by cysteine synthase: FTUN_2561, FTUN_3393, FTUN_4741.
  L-Serine <=> 5,10-Methylenetetrahydromethanopterin. L-Serine + 5,6,7,8-Tetrahydromethanopterin <=> 5,10-Methylenetetrahydromethanopterin + Glycine + H2O (R09099, EC 2.1.2.1). Catalysed by glycine hydroxymethyltransferase: FTUN_7420.
  5,10-Methylenetetrahydromethanopterin <=> 5,10-Methenyltetrahydromethanopterin. 5,10-Methylenetetrahydromethanopterin + NADP+ <=> 5,10-Methenyltetrahydromethanopterin + NADPH (R08059, EC 1.5.1.-). Catalysed by methylenetetrahydrofolate/methylenetetrahydromethanopterin dehydrogenase (NADP+): FTUN_3065.
  2-Phospho-D-glycerate <=> 3-Phospho-D-glycerate (R01518, EC 5.4.2.11, 5.4.2.12). Catalysed by 2,3-bisphosphoglycerate-dependent phosphoglycerate mutase: FTUN_8339; 2,3-bisphosphoglycerate-independent phosphoglycerate mutase: FTUN_3030, FTUN_5025.
  alpha-D-Glucose 6-phosphate <=> beta-D-Fructose 6-phosphate (R02740, EC 5.3.1.9). Catalysed by glucose-6-phosphate isomerase: FTUN_3069, FTUN_5023.
  Homogentisate <=> 4-Maleylacetoacetate. Homogentisate + Oxygen <=> 4-Maleylacetoacetate (R02519, EC 1.13.11.5). Catalysed by homogentisate 1,2-dioxygenase: FTUN_0684.
  4-Hydroxybenzoate <=> Phenol. 4-Hydroxybenzoate <=> Phenol + CO2 (R01238, EC 4.1.1.61). Catalysed by flavin prenyltransferase: FTUN_5873.
  3,4-Dihydroxybenzoate <=> 3-Carboxy-cis,cis-muconate. 3,4-Dihydroxybenzoate + Oxygen <=> 3-Carboxy-cis,cis-muconate (R01631, EC 1.13.11.3). Catalysed by protocatechuate 3,4-dioxygenase, beta subunit: FTUN_0239, FTUN_5468.
  Formate <=> CO2. Formate + NAD+ <=> H+ + CO2 + NADH (R00519, EC 1.17.1.9). Catalysed by formate dehydrogenase major subunit: FTUN_8149; formate dehydrogenase iron-sulfur subunit: FTUN_8148; formate dehydrogenase beta subunit: FTUN_0543.
  2,3-Dihydroxytoluene <=> 2-Hydroxy-6-keto-2,4-heptadienoate. 2,3-Dihydroxytoluene + Oxygen <=> 2-Hydroxy-6-keto-2,4-heptadienoate (R04089, EC 1.13.11.2). Catalysed by catechol 2,3-dioxygenase: FTUN_1657, FTUN_8721.
  Formylmethanofuran <=> Formate. Formylmethanofuran + H2O <=> Formate + Methanofuran (R08060, EC 1.2.7.12). Catalysed by formylmethanofuran dehydrogenase subunit A: FTUN_2376; formylmethanofuran dehydrogenase subunit B: FTUN_4529; formylmethanofuran dehydrogenase subunit C: FTUN_8560.
  Formaldehyde <=> 5,10-Methylenetetrahydromethanopterin. 5,6,7,8-Tetrahydromethanopterin + Formaldehyde <=> 5,10-Methylenetetrahydromethanopterin + H2O (R08058, EC 4.2.1.147). Catalysed by 5,6,7,8-tetrahydromethanopterin hydro-lyase: FTUN_3066, FTUN_8061.
  D-Gluconic acid <=> 6-Phospho-D-gluconate. ATP + D-Gluconic acid <=> ADP + 6-Phospho-D-gluconate (R01737, EC 2.7.1.12). Catalysed by gluconokinase: FTUN_7953.
  L-Aspartate 4-semialdehyde <=> (2S,4S)-4-Hydroxy-2,3,4,5-tetrahydrodipicolinate. L-Aspartate 4-semialdehyde + Pyruvate <=> (2S,4S)-4-Hydroxy-2,3,4,5-tetrahydrodipicolinate + H2O (R10147, EC 4.3.3.7). Catalysed by 4-hydroxy-tetrahydrodipicolinate synthase: FTUN_3939.
  D-Tagaturonate <=> D-Fructuronate (R11624, EC 5.1.2.7). Catalysed by tagaturonate epimerase: FTUN_7833.
  Ammonia <=> L-Glutamine. ATP + L-Glutamate + Ammonia <=> ADP + Orthophosphate + L-Glutamine (R00253, EC 6.3.1.2). Catalysed by glutamine synthetase: FTUN_0141, FTUN_0174.
  Urate <=> 5-Hydroxyisourate. Urate + NADH + H+ + Oxygen <=> 5-Hydroxyisourate + NAD+ + H2O (R09514, EC 1.14.13.113). Catalysed by FAD-dependent urate hydroxylase: FTUN_5324.
  Acrylic acid <=> Propenoyl-CoA. Acetyl-CoA + Acrylic acid <=> Acetate + Propenoyl-CoA (R05509, EC 2.8.3.12). Catalysed by glutaconate CoA-transferase, subunit A: FTUN_1762; glutaconate CoA-transferase, subunit B: FTUN_2080.
  Acrylic acid <=> Acrylamide. Acrylic acid + Ammonia <=> Acrylamide + H2O (R05551, EC 3.5.1.4). Catalysed by amidase: FTUN_7735, FTUN_8399.
  3'-Phosphoadenylyl sulfate <=> Adenylyl sulfate. 3'-Phosphoadenylyl sulfate + H2O <=> Adenylyl sulfate + Orthophosphate (R00508, EC 3.1.3.7). Catalysed by 3'(2'), 5'-bisphosphate nucleotidase: FTUN_8437; bifunctional oligoribonuclease and PAP phosphatase NrnA: FTUN_4093.
  Methanethiol <=> Dimethyl sulfide. S-Adenosyl-L-methionine + Methanethiol <=> S-Adenosyl-L-homocysteine + Dimethyl sulfide (R11546, EC 2.1.1.334). Catalysed by methanethiol S-methyltransferase: FTUN_5779.
  Thiosulfate <=> Sulfite. Thiosulfate + Cyanide ion <=> Sulfite + Thiocyanate (R01931, EC 2.8.1.1). Catalysed by thiosulfate/3-mercaptopyruvate sulfurtransferase: FTUN_7450, FTUN_8633; thiosulfate sulfurtransferase: FTUN_6648.
  D-Glucose 1-phosphate <=> UDP-glucose. UTP + D-Glucose 1-phosphate <=> Diphosphate + UDP-glucose (R00289, EC 2.7.7.9). Catalysed by UTP--glucose-1-phosphate uridylyltransferase: FTUN_0877.
  UDP-glucose <=> UDP-glucuronate. UDP-glucose + H2O + 2 NAD+ <=> UDP-glucuronate + 2 NADH + 2 H+ (R00286, EC 1.1.1.22). Catalysed by UDPglucose 6-dehydrogenase: FTUN_2606, FTUN_5617.
  Ethanol <=> Acetaldehyde. Ethanol + NADP+ <=> Acetaldehyde + NADPH + H+ (R00746, EC 1.1.1.2). Catalysed by alcohol/geraniol dehydrogenase (NADP+): FTUN_2805; alcohol dehydrogenase (NADP+): FTUN_2181, FTUN_2730, FTUN_5932, FTUN_6735, FTUN_6863.
  Ethanol <=> Acetaldehyde. Ethanol + NAD+ <=> Acetaldehyde + NADH + H+ (R00754, EC 1.1.1.1). Catalysed by alcohol dehydrogenase, propanol-preferring: FTUN_2178, FTUN_2530.
  D-Fructose 1-phosphate <=> Glycerone phosphate. D-Fructose 1-phosphate <=> Glycerone phosphate + D-Glyceraldehyde (R02568, EC 4.1.2.13). Catalysed by fructose-bisphosphate aldolase, class I: FTUN_4793.
  D-Glucose 1-phosphate <=> alpha-D-Glucose. D-Glucose 1-phosphate + H2O <=> alpha-D-Glucose + Orthophosphate (R00947, EC 3.1.3.10). Catalysed by glucose-1-phosphatase: FTUN_2169, FTUN_7419.
  alpha-D-Glucose <=> beta-D-Glucose (R01602, EC 5.1.3.3). Catalysed by aldose 1-epimerase: FTUN_5465, FTUN_7440.
  beta-D-Glucose <=> D-Glucono-1,5-lactone. beta-D-Glucose + NAD+ <=> D-Glucono-1,5-lactone + NADH + H+ (R01520, EC 1.1.1.47). Catalysed by glucose 1-dehydrogenase: FTUN_7151.
  D-Glucono-1,5-lactone <=> D-Gluconic acid. D-Glucono-1,5-lactone + H2O <=> D-Gluconic acid (R01519, EC 3.1.1.17). Catalysed by gluconolactonase: FTUN_4157, FTUN_7320, FTUN_7331.
  beta-D-Glucose <=> D-Glucono-1,5-lactone. beta-D-Glucose + NADP+ <=> D-Glucono-1,5-lactone + NADPH + H+ (R01521, EC 1.1.1.47). Catalysed by glucose 1-dehydrogenase: FTUN_7151.
  beta-D-Glucose <=> beta-D-Glucose 6-phosphate. ATP + beta-D-Glucose <=> ADP + beta-D-Glucose 6-phosphate (R01600, EC 2.7.1.2). Catalysed by glucokinase: FTUN_3038, FTUN_6520, FTUN_8584.
  beta-D-Glucose <=> beta-D-Glucose 6-phosphate. Polyphosphate + beta-D-Glucose <=> Polyphosphate + beta-D-Glucose 6-phosphate (R02187, EC 2.7.1.63). Catalysed by polyphosphate glucokinase: FTUN_3647.
  alpha-D-Glucose <=> alpha-D-Glucose 6-phosphate. ATP + alpha-D-Glucose <=> ADP + alpha-D-Glucose 6-phosphate (R01786, EC 2.7.1.2). Catalysed by glucokinase: FTUN_3038, FTUN_6520, FTUN_8584.
  alpha-D-Glucose <=> alpha-D-Glucose 6-phosphate. Polyphosphate + alpha-D-Glucose <=> Polyphosphate + alpha-D-Glucose 6-phosphate (R02189, EC 2.7.1.63). Catalysed by polyphosphate glucokinase: FTUN_3647.
  D-Glucose 1-phosphate <=> alpha-D-Glucose 6-phosphate (R00959, EC 5.4.2.2). Catalysed by phosphoglucomutase: FTUN_0413, FTUN_2166, FTUN_6702.
  myo-Inositol <=> 2,4,6/3,5-Pentahydroxycyclohexanone. myo-Inositol + NAD+ <=> 2,4,6/3,5-Pentahydroxycyclohexanone + NADH + H+ (R01183, EC 1.1.1.18). Catalysed by myo-inositol 2-dehydrogenase / D-chiro-inositol 1-dehydrogenase: FTUN_4345, FTUN_6504, FTUN_8073, FTUN_8527.
  Benzoyl phosphate <=> Benzoate. Benzoyl phosphate + H2O <=> Benzoate + Orthophosphate (R01421, EC 3.6.1.7). Catalysed by acylphosphatase: FTUN_0846.
  D-Glucuronate <=> D-Fructuronate (R01482, EC 5.3.1.12). Catalysed by glucuronate isomerase: FTUN_5781.
  Pyridoxamine <=> Pyridoxal. Pyridoxamine + H2O + Oxygen <=> Pyridoxal + Ammonia + Hydrogen peroxide (R01710, EC 1.4.3.5). Catalysed by pyridoxamine 5'-phosphate oxidase: FTUN_1562, FTUN_7892.
  Pyridoxine <=> Pyridoxal. Pyridoxine + Oxygen <=> Pyridoxal + Hydrogen peroxide (R01711, EC 1.4.3.5). Catalysed by pyridoxamine 5'-phosphate oxidase: FTUN_1562, FTUN_7892.
  O-Phospho-L-homoserine <=> L-Threonine. O-Phospho-L-homoserine + H2O <=> L-Threonine + Orthophosphate (R01466, EC 4.2.3.1). Catalysed by threonine synthase: FTUN_4270, FTUN_5739, FTUN_7720.
  L-Threonine <=> Glycine. L-Threonine <=> Glycine + Acetaldehyde (R00751, EC 4.1.2.48). Catalysed by threonine aldolase: FTUN_2786.
  L-Homoserine <=> L-Aspartate 4-semialdehyde. L-Homoserine + NAD+ <=> L-Aspartate 4-semialdehyde + NADH + H+ (R01773, EC 1.1.1.3). Catalysed by homoserine dehydrogenase: FTUN_3293.
  L-Homoserine <=> L-Aspartate 4-semialdehyde. L-Homoserine + NADP+ <=> L-Aspartate 4-semialdehyde + NADPH + H+ (R01775, EC 1.1.1.3). Catalysed by homoserine dehydrogenase: FTUN_3293.
  L-Homoserine <=> O-Succinyl-L-homoserine. Succinyl-CoA + L-Homoserine <=> CoA + O-Succinyl-L-homoserine (R01777, EC 2.3.1.46). Catalysed by homoserine O-succinyltransferase/O-acetyltransferase: FTUN_2703.
  2-Dehydro-3-deoxy-L-rhamnonate <=> 2,4-Diketo-3-deoxy-L-fuconate. 2-Dehydro-3-deoxy-L-rhamnonate + NAD+ <=> 2,4-Diketo-3-deoxy-L-fuconate + NADH + H+ (R11339, EC 1.1.1.401). Catalysed by 2-dehydro-3-deoxy-L-rhamnonate dehydrogenase (NAD+): FTUN_1341, FTUN_2607.
  epsilon-Caprolactone <=> 6-Hydroxyhexanoic acid. epsilon-Caprolactone + H2O <=> 6-Hydroxyhexanoic acid (R03751, EC 3.1.1.17). Catalysed by gluconolactonase: FTUN_4157, FTUN_7320, FTUN_7331.
  N-Succinyl-LL-2,6-diaminoheptanedioate <=> LL-2,6-Diaminoheptanedioate. N-Succinyl-LL-2,6-diaminoheptanedioate + H2O <=> Succinate + LL-2,6-Diaminoheptanedioate (R02734, EC 3.5.1.18). Catalysed by succinyl-diaminopimelate desuccinylase: FTUN_5329.
  LL-2,6-Diaminoheptanedioate <=> meso-2,6-Diaminoheptanedioate (R02735, EC 5.1.1.7). Catalysed by diaminopimelate epimerase: FTUN_1432.
  meso-2,6-Diaminoheptanedioate <=> L-Lysine. meso-2,6-Diaminoheptanedioate <=> L-Lysine + CO2 (R00451, EC 4.1.1.20). Catalysed by diaminopimelate decarboxylase: FTUN_7751.
  Oxamate + Carbamoyl phosphate <=> Oxalureate. Carbamoyl phosphate + Oxamate <=> Orthophosphate + Oxalureate (R02937, EC 2.1.3.5). Catalysed by oxamate carbamoyltransferase: FTUN_2286.
  D-Allose 6-phosphate <=> D-Allulose 6-phosphate (R09030, EC 5.3.1.6). Catalysed by ribose 5-phosphate isomerase B: FTUN_3508.
  Geraniol <=> Geranial. Geraniol + NADP+ <=> Geranial + NADPH + H+ (R03581, EC 1.1.1.183). Catalysed by alcohol/geraniol dehydrogenase (NADP+): FTUN_2805.
  2,3,4,5-Tetrahydrodipicolinate <=> (2S,4S)-4-Hydroxy-2,3,4,5-tetrahydrodipicolinate. 2,3,4,5-Tetrahydrodipicolinate + NAD+ + H2O <=> (2S,4S)-4-Hydroxy-2,3,4,5-tetrahydrodipicolinate + NADH + H+ (R04198, EC 1.17.1.8). Catalysed by 4-hydroxy-tetrahydrodipicolinate reductase: FTUN_5741.
  2,3,4,5-Tetrahydrodipicolinate <=> (2S,4S)-4-Hydroxy-2,3,4,5-tetrahydrodipicolinate. 2,3,4,5-Tetrahydrodipicolinate + NADP+ + H2O <=> (2S,4S)-4-Hydroxy-2,3,4,5-tetrahydrodipicolinate + NADPH + H+ (R04199, EC 1.17.1.8). Catalysed by 4-hydroxy-tetrahydrodipicolinate reductase: FTUN_5741.
  Protoanemonin <=> cis-Acetylacrylate. Protoanemonin + H2O <=> cis-Acetylacrylate (R05510, EC 3.1.1.45). Catalysed by carboxymethylenebutenolidase: FTUN_5252, FTUN_6144.
  N-Succinyl-LL-2,6-diaminoheptanedioate <=> N-Succinyl-2-L-amino-6-oxoheptanedioate. N-Succinyl-LL-2,6-diaminoheptanedioate + 2-Oxoglutarate <=> N-Succinyl-2-L-amino-6-oxoheptanedioate + L-Glutamate (R04475, EC 2.6.1.17). Catalysed by acetylornithine/N-succinyldiaminopimelate aminotransferase: FTUN_7765.
  cis-4-Carboxymethylenebut-2-en-4-olide <=> 2-Maleylacetate. cis-4-Carboxymethylenebut-2-en-4-olide + H2O <=> 2-Maleylacetate (R03893, EC 3.1.1.45). Catalysed by carboxymethylenebutenolidase: FTUN_5252, FTUN_6144.
  3-Sulfocatechol <=> 2-Hydroxymuconate. 3-Sulfocatechol + Oxygen + H2O <=> 2-Hydroxymuconate + Sulfite (R07795, EC 1.13.11.2). Catalysed by catechol 2,3-dioxygenase: FTUN_1657, FTUN_8721.
  Ethanol <=> Acetaldehyde. Ethanol + 2 Ferricytochrome c <=> 2 Ferrocytochrome c + Acetaldehyde + 2 H+ (R05198, EC 1.1.2.8). Catalysed by alcohol dehydrogenase (cytochrome c): FTUN_4805.
  2-Chloroethanol <=> Chloroacetaldehyde. 2-Chloroethanol + 2 Ferricytochrome c <=> Chloroacetaldehyde + 2 Ferrocytochrome c + 2 H+ (R05285, EC 1.1.2.8). Catalysed by alcohol dehydrogenase (cytochrome c): FTUN_4805.
  Chloroacetaldehyde <=> Chloroacetic acid. Chloroacetaldehyde + NAD+ + H2O <=> Chloroacetic acid + NADH + H+ (R05286, EC 1.2.1.3). Catalysed by aldehyde dehydrogenase (NAD+): FTUN_2019, FTUN_5684.
  Chloroacetic acid <=> Glycolate. Chloroacetic acid + H2O <=> Glycolate + Hydrochloric acid (R05287, EC 3.8.1.2). Catalysed by 2-haloacid dehalogenase: FTUN_8827.
  trans-3-Chloro-2-propene-1-ol <=> trans-3-Chloroallyl aldehyde. trans-3-Chloro-2-propene-1-ol + NAD+ <=> trans-3-Chloroallyl aldehyde + NADH + H+ (R05233, EC 1.1.1.1). Catalysed by alcohol dehydrogenase, propanol-preferring: FTUN_2178, FTUN_2530.
  trans-3-Chloroallyl aldehyde <=> trans-3-Chloroacrylic acid. trans-3-Chloroallyl aldehyde + H2O <=> trans-3-Chloroacrylic acid + 2 H+ (R05237, EC 1.2.1.3). Catalysed by aldehyde dehydrogenase (NAD+): FTUN_2019, FTUN_5684.
  cis-3-Chloro-2-propene-1-ol <=> cis-3-Chloroallyl aldehyde. cis-3-Chloro-2-propene-1-ol + NAD+ <=> cis-3-Chloroallyl aldehyde + NADH + H+ (R05234, EC 1.1.1.1). Catalysed by alcohol dehydrogenase, propanol-preferring: FTUN_2178, FTUN_2530.
  cis-3-Chloroallyl aldehyde <=> cis-3-Chloroacrylic acid. cis-3-Chloroallyl aldehyde + H2O <=> cis-3-Chloroacrylic acid + 2 H+ (R05238, EC 1.2.1.3). Catalysed by aldehyde dehydrogenase (NAD+): FTUN_2019, FTUN_5684.
  3-Vinylcatechol <=> 2-Hydroxy-6-oxoocta-2,4,7-trienoate. 3-Vinylcatechol + Oxygen <=> 2-Hydroxy-6-oxoocta-2,4,7-trienoate (R05404, EC 1.13.11.2). Catalysed by catechol 2,3-dioxygenase: FTUN_1657, FTUN_8721.
  4-Chlorocatechol <=> 5-Chloro-2-hydroxymuconic semialdehyde. 4-Chlorocatechol + Oxygen <=> 5-Chloro-2-hydroxymuconic semialdehyde (R05406, EC 1.13.11.2). Catalysed by catechol 2,3-dioxygenase: FTUN_1657, FTUN_8721.
  cis-2-Chloro-4-carboxymethylenebut-2-en-1,4-olide <=> 2-Chloromaleylacetate. cis-2-Chloro-4-carboxymethylenebut-2-en-1,4-olide + H2O <=> 2-Chloromaleylacetate (R05511, EC 3.1.1.45). Catalysed by carboxymethylenebutenolidase: FTUN_5252, FTUN_6144.
  trans-4-Carboxymethylenebut-2-en-4-olide <=> 2-Maleylacetate. trans-4-Carboxymethylenebut-2-en-4-olide + H2O <=> 2-Maleylacetate (R06838, EC 3.1.1.45). Catalysed by carboxymethylenebutenolidase: FTUN_5252, FTUN_6144.
  N-Cyclohexylformamide <=> Cyclohexyl isocyanide. N-Cyclohexylformamide <=> Cyclohexyl isocyanide + H2O (R05771, EC 4.2.1.103). Catalysed by cyclohexyl-isocyanide hydratase: FTUN_0634.
  2,5-Dichloro-carboxymethylenebut-2-en-4-olide <=> 2,5-Dichloro-4-oxohex-2-enedioate. 2,5-Dichloro-carboxymethylenebut-2-en-4-olide + H2O <=> 2,5-Dichloro-4-oxohex-2-enedioate (R06835, EC 3.1.1.45). Catalysed by carboxymethylenebutenolidase: FTUN_5252, FTUN_6144.
  1-Hydroxymethylnaphthalene <=> 1-Naphthaldehyde. 1-Hydroxymethylnaphthalene + NAD+ <=> 1-Naphthaldehyde + NADH + H+ (R06917, EC 1.1.1.1). Catalysed by alcohol dehydrogenase, propanol-preferring: FTUN_2178, FTUN_2530.
  (2-Naphthyl)methanol <=> 2-Naphthaldehyde. (2-Naphthyl)methanol + NAD+ <=> 2-Naphthaldehyde + NADH + H+ (R06927, EC 1.1.1.1). Catalysed by alcohol dehydrogenase, propanol-preferring: FTUN_2178, FTUN_2530.
  2-Phenylacetamide <=> Phenylacetic acid. 2-Phenylacetamide + H2O <=> Phenylacetic acid + Ammonia (R02540, EC 3.5.1.4). Catalysed by amidase: FTUN_7735, FTUN_8399.
  Phenylacetonitrile <=> Phenylacetic acid. Phenylacetonitrile + 2 H2O <=> Phenylacetic acid + Ammonia (R07855, EC 3.5.5.1). Catalysed by nitrilase: FTUN_1659.
  Benzonitrile <=> Benzoate. Benzonitrile + 2 H2O <=> Benzoate + Ammonia (R05591, EC 3.5.5.1). Catalysed by nitrilase: FTUN_1659.
  Benzamide <=> Benzoate. Benzamide + H2O <=> Benzoate + Ammonia (R05590, EC 3.5.1.4). Catalysed by amidase: FTUN_7735, FTUN_8399.
  Trinitrotoluene <=> 4-Hydroxylamino-2,6-dinitrotoluene. Trinitrotoluene + 2 NADPH + 2 H+ <=> 4-Hydroxylamino-2,6-dinitrotoluene + 2 NADP+ + H2O (R08014, EC 1.-.-.-). Catalysed by N-ethylmaleimide reductase: FTUN_4043.
  2,4-Diamino-6-nitrotoluene <=> 2,4-Diamino-6-hydroxylaminotoluene (R08034, EC 1.12.99.6). Catalysed by hydrogenase large subunit: FTUN_2479; hydrogenase small subunit: FTUN_2480; uptake hydrogenase small subunit: FTUN_2493; uptake hydrogenase large subunit: FTUN_2492.
  Trinitrotoluene <=> 4-Hydroxylamino-2,6-dinitrotoluene. Trinitrotoluene + 2 NADH + 2 H+ <=> 4-Hydroxylamino-2,6-dinitrotoluene + 2 NAD+ + H2O (R08017, EC 1.-.-.-). Catalysed by N-ethylmaleimide reductase: FTUN_4043.
  Trinitrotoluene <=> 2-Hydroxylamino-4,6-dinitrotoluene. Trinitrotoluene + 2 NADH + 2 H+ <=> 2-Hydroxylamino-4,6-dinitrotoluene + 2 NAD+ + H2O (R08042, EC 1.-.-.-). Catalysed by N-ethylmaleimide reductase: FTUN_4043.
  Nerol <=> cis-Citral. Nerol + NADP+ <=> cis-Citral + NADPH + H+ (R08083, EC 1.1.1.183). Catalysed by alcohol/geraniol dehydrogenase (NADP+): FTUN_2805.
  5-Fluoromuconolactone <=> 2-Maleylacetate. 5-Fluoromuconolactone + H2O <=> 2-Maleylacetate + Hydrofluoric acid (R08120, EC 3.1.1.45). Catalysed by carboxymethylenebutenolidase: FTUN_5252, FTUN_6144.
  4-Fluoromuconolactone <=> 2-Maleylacetate. 4-Fluoromuconolactone + H2O <=> 2-Maleylacetate + Hydrofluoric acid (R08121, EC 3.1.1.45). Catalysed by carboxymethylenebutenolidase: FTUN_5252, FTUN_6144.
  2,3,5-Trichlorodienelactone <=> 2,3,5-Trichloromaleylacetate. 2,3,5-Trichlorodienelactone + H2O <=> 2,3,5-Trichloromaleylacetate (R09136, EC 3.1.1.45). Catalysed by carboxymethylenebutenolidase: FTUN_5252, FTUN_6144.
  3-Chloro-2-methyldienelactone <=> 3-Chloro-2-methylmaleylacetate. 3-Chloro-2-methyldienelactone + H2O <=> 3-Chloro-2-methylmaleylacetate (R09220, EC 3.1.1.45). Catalysed by carboxymethylenebutenolidase: FTUN_5252, FTUN_6144.
  2-Chloro-5-methyl-cis-dienelactone <=> 2-Chloro-5-methylmaleylacetate. 2-Chloro-5-methyl-cis-dienelactone + H2O <=> 2-Chloro-5-methylmaleylacetate (R09222, EC 3.1.1.45). Catalysed by carboxymethylenebutenolidase: FTUN_5252, FTUN_6144.
  D-erythro-3-Hydroxyaspartate <=> Glyoxylate + Glycine. D-erythro-3-Hydroxyaspartate <=> Glycine + Glyoxylate (R09718, EC 4.1.3.41). Catalysed by 3-hydroxy-D-aspartate aldolase: FTUN_8369.
  1D-chiro-Inositol <=> 1-Keto-D-chiro-inositol. 1D-chiro-Inositol + NAD+ <=> 1-Keto-D-chiro-inositol + NADH + H+ (R09951, EC 1.1.1.369). Catalysed by myo-inositol 2-dehydrogenase / D-chiro-inositol 1-dehydrogenase: FTUN_4345, FTUN_6504, FTUN_8073, FTUN_8527.
  1-Keto-D-chiro-inositol <=> 2,4,6/3,5-Pentahydroxycyclohexanone (R09952, EC 5.3.99.11). Catalysed by 2-keto-myo-inositol isomerase: FTUN_7451, FTUN_8561.
  3,3'-Bipyridine-2,2',5,5',6,6'-hexol <=> Blue pigment. 3,3'-Bipyridine-2,2',5,5',6,6'-hexol + NAD+ <=> Blue pigment + NADH + H+ (R10131, EC 1.1.1.328). Catalysed by nicotine blue oxidoreductase: FTUN_0605.
  3,3'-Bipyridine-2,2',5,5',6,6'-hexol <=> Blue pigment. 3,3'-Bipyridine-2,2',5,5',6,6'-hexol + NADP+ <=> Blue pigment + NADPH + H+ (R10132, EC 1.1.1.328). Catalysed by nicotine blue oxidoreductase: FTUN_0605.
  Methanesulfonic acid <=> Sulfite. Methanesulfonic acid + Reduced FMN + Oxygen <=> FMN + Sulfite + H2O + Formaldehyde (R10206, EC 1.14.14.34, 1.14.14.5). Catalysed by alkanesulfonate monooxygenase: FTUN_8771.
  2-Aminoethylphosphonate <=> Phosphonoacetaldehyde. 2-Aminoethylphosphonate + Oxygen + H2O <=> Phosphonoacetaldehyde + Ammonia + Hydrogen peroxide (R13389, EC 1.5.3.27). Catalysed by 2-(methylaminoethyl)phosphonate oxidase: FTUN_2038.

Other genes on the map
  FTUN_4418: Ferredoxin, 2Fe-2S [K04755]
  FTUN_1756: Methanesulfonate monooxygenase [K17228; EC 1.14.14.35]
  FTUN_0886: hypothetical protein [K26933; EC 4.2.99.25]

Modules complete in this genome
  Pentose phosphate pathway (Pentose phosphate cycle) (M00004)
  Pentose phosphate pathway, oxidative phase, glucose-6P => ribulose-5P (M00006)
  Pentose phosphate pathway, non-oxidative phase, fructose-6P => ribose-5P (M00007)
  Assimilatory sulfate reduction, sulfate => H2S (M00176)
  Assimilatory nitrate reduction, nitrate => ammonia (M00531)
  Methylcitrate cycle (M00982)
